Cardiolipin Biosynthesis CL(i-15:0/a-17:0/a-17:0/i-18:0) (PW435762)

Organism: Mus musculus
Category: Metabolic
Propagated by homology from PW374873

Description
Cardiolipin (CL) is an important component of the inner mitochondrial membrane where it constitutes about 20% of the total lipid composition. It is essential for the optimal function of numerous enzymes that are involved in mitochondrial energy metabolism (Wikipedia). Cardiolipin biosynthesis occurs mainly in the mitochondria, but there also exists an alternative synthesis route for CDP-diacylglycerol that takes place in the endoplasmic reticulum. This second route may supplement this pathway. All membrane-localized enzymes are coloured dark green in the image. First, dihydroxyacetone phosphate (or glycerone phosphate) from glycolysis is used by the cytosolic enzyme glycerol-3-phosphate dehydrogenase [NAD(+)] to synthesize sn-glycerol 3-phosphate. Second, the mitochondrial outer membrane enzyme glycerol-3-phosphate acyltransferase esterifies an acyl-group to the sn-1 position of sn-glycerol 3-phosphate to form 1-acyl-sn-glycerol 3-phosphate (lysophosphatidic acid or LPA). Third, the enzyme 1-acyl-sn-glycerol-3-phosphate acyltransferase converts LPA into phosphatidic acid (PA or 1,2-diacyl-sn-glycerol 3-phosphate) by esterifying an acyl-group to the sn-2 position of the glycerol backbone. PA is then transferred to the inner mitochondrial membrane to continue cardiolipin synthesis. Fourth, magnesium-dependent phosphatidate cytidylyltransferase catalyzes the conversion of PA into CDP-diacylglycerol. Fifth, CDP-diacylglycerol--glycerol-3-phosphate 3-phosphatidyltransferase synthesizes phosphatidylglycerophosphate (PGP). Sixth, phosphatidylglycerophosphatase and protein-tyrosine phosphatase dephosphorylates PGP to form phosphatidylglycerol (PG). Last, cardiolipin synthase catalyzes the synthesis of cardiolipin by transferring a phosphatidyl group from a second CDP-diacylglycerol to PG. It requires a divalent metal cation cofactor.

Reactions among these elements
1. Dihydroxyacetone phosphate + NADH => Glycerol 3-phosphate + NAD; enzyme: Glycerol-3-phosphate dehydrogenase [NAD(+)], cytoplasmic (Gpd1)
2. Isopentadecanoyl-CoA + Glycerol 3-phosphate => Coenzyme A + LysoPA(i-15:0/0:0); enzyme: Glycerol-3-phosphate acyltransferase

Proteins
Glycerol-3-phosphate dehydrogenase [NAD(+)], cytoplasmic (Gpd1, P13707); Glycerol-3-phosphate dehydrogenase [NAD(+)], cytoplasmic (Gpd1, Q5DTS5); 1-Acyl-sn-glycerol-3-phosphate acyltransferase epsilon (Agpat5, Q9D1E8); 1-acyl-sn-glycerol-3-phosphate acyltransferase epsilon (Agpat5, Q8CGN6); Phosphatidate cytidylyltransferase 2 (Cds2, Q99L43); Phosphatidate cytidylyltransferase 2 (Cds2, Q6NSU1); CDP-diacylglycerol--glycerol-3-phosphate 3-phosphatidyltransferase, mitochondrial (Pgs1, Q8BHF7); CDP-diacylglycerol--glycerol-3-phosphate 3-phosphatidyltransferase, mitochondrial (Pgs1, Q8R4R7); Phosphatidylglycerophosphatase and protein-tyrosine phosphatase 1 (Ptpmt1, Q66GT5); Phosphatidylglycerophosphatase and protein-tyrosine phosphatase 1 (Ptpmt1, Q9D622); Glycerol-3-phosphate acyltransferase; Cardiolipin synthase

Genes in the diagram
Gpam, Crls1

Metabolites
Anteisoheptadecanoyl-CoA; CDP-DG(a-17:0/i-18:0); CDP-DG(i-15:0/a-17:0); Coenzyme A; Cytidine monophosphate; Cytidine triphosphate; Dihydroxyacetone phosphate; Glycerol 3-phosphate; Hydrogen Ion; Isopentadecanoyl-CoA; LysoPA(i-15:0/0:0); NAD; NADH; PG(16:0/16:0); Phosphate; Pyrophosphate; Water